Cardiolipin Biosynthesis CL(15:0/i-15:0/19:0/i-24:0) (SMP0663454)

Organism: Rattus norvegicus
Category: Metabolite Pathway / Metabolic
Propagated by homology from SMP0222941

Description:
Cardiolipin (CL) is an important component of the inner mitochondrial membrane where it constitutes about 20% of the total lipid composition. It is essential for the optimal function of numerous enzymes that are involved in mitochondrial energy metabolism (Wikipedia). Cardiolipin biosynthesis occurs mainly in the mitochondria, but there also exists an alternative synthesis route for CDP-diacylglycerol that takes place in the endoplasmic reticulum. This second route may supplement this pathway. All membrane-localized enzymes are coloured dark green in the image. First, dihydroxyacetone phosphate (or glycerone phosphate) from glycolysis is used by the cytosolic enzyme glycerol-3-phosphate dehydrogenase [NAD(+)] to synthesize sn-glycerol 3-phosphate. Second, the mitochondrial outer membrane enzyme glycerol-3-phosphate acyltransferase esterifies an acyl-group to the sn-1 position of sn-glycerol 3-phosphate to form 1-acyl-sn-glycerol 3-phosphate (lysophosphatidic acid or LPA). Third, the enzyme 1-acyl-sn-glycerol-3-phosphate acyltransferase converts LPA into phosphatidic acid (PA or 1,2-diacyl-sn-glycerol 3-phosphate) by esterifying an acyl-group to the sn-2 position of the glycerol backbone. PA is then transferred to the inner mitochondrial membrane to continue cardiolipin synthesis. Fourth, magnesium-dependent phosphatidate cytidylyltransferase catalyzes the conversion of PA into CDP-diacylglycerol. Fifth, CDP-diacylglycerol--glycerol-3-phosphate 3-phosphatidyltransferase synthesizes phosphatidylglycerophosphate (PGP). Sixth, phosphatidylglycerophosphatase and protein-tyrosine phosphatase dephosphorylates PGP to form phosphatidylglycerol (PG). Last, cardiolipin synthase catalyzes the synthesis of cardiolipin by transferring a phosphatidyl group from a second CDP-diacylglycerol to PG. It requires a divalent metal cation cofactor.

References:
PMID 15057822, PMID 22673903, PMID 15489334, PMID 15632090